SRR9205927.asm1 (Gibbons-Lab/2021_microbiome_course_data): Cholesterol degradation
Organism: an organism or community that the file does not name
29 reactions and 2 genes.
The model file names no subsystems; reactions are grouped by the subsystem or pathway that their identifiers have in BiGG, VMH, KEGG or MetaCyc, so a group may be only a fragment of its pathway.

1. MNXR19104
   Chsterol c + NAD+ => Cholest-4-en-3-one + H+ + NADH  (cytosol)
   Genes: k141_50_24

2. MNXR19061
   Cholest-4-en-3-one + NADH + O2 => H+ + H2O + 26-Hydroxycholest-4-en-3-one + NAD+  (cytosol)

3. CYP2
   26-Hydroxycholest-4-en-3-one + NAD+ => H+ + NADH + 26-Oxocholest-4-en-3-one  (cytosol)

4. CYP3
   H+ + NADH + O2 + 26-Oxocholest-4-en-3-one => 26-Carboxycholest-4-en-3-one + H2O + NAD+  (cytosol)

5. MNXR86378
   ATP + 26-Carboxycholest-4-en-3-one + CoA + 3 H+ => ADP + CoA-cholest-4-en-3-one C8 side chain + Phosphate  (cytosol)

6. MNXR87732
   CoA-cholest-4-en-3-one C8 side chain + FAD => CoA-24-ene-cholest-4-en-3-one C8 side chain + FADH2  (cytosol)

7. ECHA191
   CoA-24-ene-cholest-4-en-3-one C8 side chain + H2O <=> CoA-24-hydroxy-cholest-4-en-3-one C8 side chain  (cytosol)

8. FADB2
   CoA-24-hydroxy-cholest-4-en-3-one C8 side chain + NAD+ => H+ + NADH + CoA-24-one-cholest-4-en-3-one C8 side chain  (cytosol)

9. MNXR76950
   CoA + CoA-24-one-cholest-4-en-3-one C8 side chain => CoA-cholest-4-en-3-one C5 side chain + Propanoyl-CoA  (cytosol)

10. MNXR87732
   CoA-cholest-4-en-3-one C5 side chain + FAD => CoA-22-ene-cholest-4-en-3-one C5 side chain + FADH2  (cytosol)

11. ECHA192
   CoA-22-ene-cholest-4-en-3-one C5 side chain + H2O <=> CoA-22-hydroxy-cholest-4-en-3-one C5 side chain  (cytosol)

12. FADB3
   CoA-22-hydroxy-cholest-4-en-3-one C5 side chain + NAD+ => H+ + NADH + CoA-22-one-cholest-4-en-3-one C5 side chain  (cytosol)

13. MNXR22325
   CoA + CoA-22-one-cholest-4-en-3-one C5 side chain => Acetyl-CoA + CoA-cholest-4-en-3-one C3 side chain  (cytosol)

14. MNXR87738
   CoA-cholest-4-en-3-one C3 side chain + FAD + H+ => CoA-20-ene-cholest-4-en-3-one C5 side chain + FADH2  (cytosol)

15. ECHA193
   CoA-20-ene-cholest-4-en-3-one C5 side chain + H2O <=> CoA-20-hydroxy-cholest-4-en-3-one C5 side chain  (cytosol)

16. MNXR76960
   CoA-20-hydroxy-cholest-4-en-3-one C5 side chain => Androst-4-ene-3,17-dione + 4 H+ + Propanoyl-CoA  (cytosol)

17. MNXR85993
   Androst-4-ene-3,17-dione + NAD+ => Androsta-1,4-diene-3,17-dione + H+ + NADH  (cytosol)

18. R09860
   Androsta-1,4-diene-3,17-dione + H+ + NADH + O2 => 9alpha-Hydroxyandrosta-1,4-diene-3,17-dione + H2O + NAD+  (cytosol)

19. MNXR19078
   9alpha-Hydroxyandrosta-1,4-diene-3,17-dione => Secophenol  (cytosol)

20. MNXR75761
   Secophenol + Reduced FMN + O2 => 3,4-Dihydroxy-9,10-secoandrosta-1,3,5(10)-triene-9,17-dione + FMN C17H19N4O9P + H2O  (cytosol)

21. R04597
   3,4-Dihydroxy-9,10-secoandrosta-1,3,5(10)-triene-9,17-dione + O2 => 9,10-disecoandrosta-1(10),2-dien-4-oate  (cytosol)

22. MNXR76953
   9,10-disecoandrosta-1(10),2-dien-4-oate + H2O => (2Z,4Z)-2-Hydroxyhexa-2,4-dienoic acid + 3-[(3aS,4S,7aS)-7a-Methyl-1,5-dioxo-octahydro-1H-inden-4-yl]propanoic acid  (cytosol)

23. R09960
   H2O + (2Z,4Z)-2-Hydroxyhexa-2,4-dienoic acid => 4-Hydroxy-2-oxohexanoic acid + H+  (cytosol)

24. MNXR22341
   ATP + CoA + 3 H+ + 3-[(3aS,4S,7aS)-7a-Methyl-1,5-dioxo-octahydro-1H-inden-4-yl]propanoic acid => AMP + 3-[(3aS,4S,7aS)-7a-Methyl-1,5-dioxo-octahydro-1H-inden-4-yl]propanoyl-CoA; + Diphosphate  (cytosol)
   Genes: k141_92_124

25. HIPB
   H+ + 3-[(3aS,4S,7aS)-7a-Methyl-1,5-dioxo-octahydro-1H-inden-4-yl]propanoyl-CoA; + NADH => 5-hydroxy-3-[(3aS,4S,5R,7aS)-7a-methyl-1,5-dioxo-octahydro-1H-inden-4-yl]propanoyl-CoA + NAD+  (cytosol)

26. MNXR87739
   5-hydroxy-3-[(3aS,4S,5R,7aS)-7a-methyl-1,5-dioxo-octahydro-1H-inden-4-yl]propanoyl-CoA + FAD => FADH2 + (2E)-3-[(3aS,4S,5R,7aS)-5-hydroxy-7a-methyl-1-oxo-octahydro-1H-inden-4-yl]prop-2-enoyl-CoA  (cytosol)

27. MNXR84970
   H2O + (2E)-3-[(3aS,4S,5R,7aS)-5-hydroxy-7a-methyl-1-oxo-octahydro-1H-inden-4-yl]prop-2-enoyl-CoA => 3-[(3aS,4S,5R,7aS)-5-hydroxy-7a-methyl-1-oxo-octahydro-1H-inden-4-yl]-3-hydroxypropanoyl-CoA  (cytosol)

28. MNXR22345
   3-[(3aS,4S,5R,7aS)-5-hydroxy-7a-methyl-1-oxo-octahydro-1H-inden-4-yl]-3-hydroxypropanoyl-CoA + NAD+ => H+ + 3-[(3aS,4S,5R,7aS)-5-hydroxy-7a-methyl-1-oxo-octahydro-1H-inden-4-yl]-3-oxopropanoyl-CoA + NADH  (cytosol)

29. HIAA
   H2O + 3-[(3aS,4S,5R,7aS)-5-hydroxy-7a-methyl-1-oxo-octahydro-1H-inden-4-yl]-3-oxopropanoyl-CoA => Acetyl-CoA + 3-[(3aS,4S,5R,7aS)-5-hydroxy-7a-methyl-1-oxo-octahydro-1H-indene-4-carboxylate  (cytosol)